GCA_900637515.1 (dienerlab/2026_strain_course): phosphatidylcholine biosynthesis I
Organism: an organism or community that the file does not name
4 reactions and 1 gene.

reaction | equation | compartment | EC | gene rule | PMID
rxn05971_c0: CDP-choline:1,2-diacyl-sn-glycerol cholinephosphotransferase | CDPcholine + 1,2-Diacyl-sn-glycerol => H+ + CMP + Lecithin | cytosol | 2.7.8.2 | LR134375_1_1593 | -
rxn06652_c0: CDP-choline:1-alkyl-2-acetylglycerol cholinephosphotransferase | CDPcholine + 1-Alkyl-2-acetyl-sn-glycerol <=> H+ + CMP + 2-Acetyl-1-alkyl-sn-glycero-3-phosphocholine | cytosol | 2.7.8.2 | LR134375_1_1593 | -
rxn06812_c0: CMP-N-trimethyl-2-aminoethylphosphonate:1,2-diacylglycerol cholinephosphotransferase | 1,2-Diacyl-sn-glycerol + CMP-2-trimethylaminoethylphosphonate <=> H+ + CMP + Diacylglyceryl-2-trimethylaminoethylphosphonate | cytosol | 2.7.8.2 | LR134375_1_1593 | -
rxn07266_c0: rxn07266 | CDPcholine + 1-Alkyl-2-acylglycerol <=> H+ + CMP + 1-Radyl-2-acyl-sn-glycero-3-phosphocholine | cytosol | 2.7.8.2 | LR134375_1_1593 | -